Lipopolysaccharide biosynthesis in Cutibacterium acnes PRP 38
Subsystem of AGORA2 Cutibacterium acnes PRP 38, a genome-scale metabolic model of Cutibacterium acnes PRP 38, version 2.01. It holds 3 reactions and 4 genes.

1. Glucosyltransferase IV, reversible, EC 2.4.1.-
   phosphate + Sucrose ⇌ D-Fructose + D-Glucose 1-phosphate  (cytosol)
   Genes: TICEST70_RS03525

2. D-glycero-D-manno-heptose 1,7-bisphosphate phosphatase, EC 3.1.3.82, 3.1.3.83
   D-Glycero-D-manno-heptose 1,7-bisphosphate + H2O → D-Glycero-D-manno-heptose 1-phosphate + phosphate  (cytosol)
   Genes: WP_032496928.1

3. 3-deoxy-manno-octulosonate cytidylyltransferase, EC 2.7.7.38
   CTP + 3-Deoxy-D-manno-2-octulosonate → CMP-3-deoxy-D-manno-octulosonate + Diphosphate  (cytosol)
   Genes: TICEST70_RS00705 or WP_002523241.1

Genes: TICEST70_RS03525, WP_032496928.1, TICEST70_RS00705, WP_002523241.1